Purine catabolism in Staphylococcus aureus M1223
Subsystem of AGORA2 Staphylococcus aureus M1223, a genome-scale metabolic model of Staphylococcus aureus M1223, version 2.01. It holds 10 reactions and 10 genes.

1. 5aizc decarboxylase (5AIZCDC), EC 4.1.1.21
   5-amino-1-(5-phospho-D-ribosyl)imidazole-4-carboxylate + H+ -> 5-amino-1-(5-phospho-D-ribosyl)imidazole + CO2  (cytosol)
   Genes: (WWA_RS11850 and WWA_RS11855) or WWA_RS11855 or WWA_RS11850
   MetaNetX MNXR81638

2. adenosine hydrolase (ADNUC), EC 3.2.2.8
   Adenosine + H2O -> Adenine + D-ribose  (cytosol)
   Genes: WWA_RS08000
   MetaNetX MNXR68287

3. Purine-Nucleoside Phosphorylase (Deoxyadenosine) (PUNP2), EC 2.4.2.1
   2-deoxyadenosine + phosphate <-> 2-Deoxy-D-ribose 1-phosphate + Adenine  (cytosol)
   Genes: WWA_RS17950 or WWA_RS07505
   Rhea 27745; KEGG R02557; MetaNetX MNXR103344

4. Purine-Nucleoside Phosphorylase (Deoxyguanosine) (PUNP4), EC 2.4.2.1, 2.4.2.4
   Deoxyguanosine + phosphate <-> 2-Deoxy-D-ribose 1-phosphate + Guanine  (cytosol)
   Genes: WWA_RS17950 or WWA_RS07505
   Rhea 27741; KEGG R01969; MetaNetX MNXR103346

5. Purine-Nucleoside Phosphorylase (Deoxyinosine) (PUNP6), EC 2.4.2.1, 2.4.2.4
   Deoxyinosine + phosphate <-> 2-Deoxy-D-ribose 1-phosphate + Hypoxanthine  (cytosol)
   Genes: WWA_RS17950 or WWA_RS07505
   Rhea 27753; KEGG R02748; MetaNetX MNXR103348

6. Purine-Nucleoside Phosphorylase (Inosine) (PUNP5), EC 2.4.2.1, 2.4.2.15
   Inosine + phosphate <-> Hypoxanthine + alpha-D-Ribose 1-phosphate  (cytosol)
   Genes: WWA_RS17950 or WWA_RS07505
   Rhea 27649; KEGG R01863; MetaNetX MNXR103347

7. Purine-Nucleoside Phosphorylase (Guanosine) (PUNP3), EC 2.4.2.1, 2.4.2.15
   Guanosine + phosphate <-> Guanine + alpha-D-Ribose 1-phosphate  (cytosol)
   Genes: WWA_RS07505 or WWA_RS17950
   Rhea 13236; KEGG R02147; MetaNetX MNXR103345

8. 5-Nucleotidase (IMP) (NTD11), EC 3.1.3.5, 3.1.3.99
   H2O + IMP -> Inosine + phosphate  (cytosol)
   Genes: WWA_RS18255 or WWA_RS07065
   Rhea 27721; KEGG R01126; MetaNetX MNXR102030

9. xanthine phosphoribosyltransferase (XPPT), EC 2.4.2.22, 2.4.2.8
   5-Phospho-alpha-D-ribose 1-diphosphate + Xanthine -> Diphosphate + Xanthosine 5-phosphate  (cytosol)
   Genes: 1169268.3.929.peg
   KEGG R02142; MetaNetX MNXR105243

10. Xanthine phosphoribosyltransferase, reversible (XPPTr), EC 2.4.2.22, 2.4.2.8
   Diphosphate + Xanthosine 5-phosphate <-> 5-Phospho-alpha-D-ribose 1-diphosphate + Xanthine  (cytosol)
   Genes: WWA_RS09385 or WWA_RS08765
   MetaNetX MNXR70076

Genes: WWA_RS11850, WWA_RS11855, WWA_RS08000, WWA_RS18255, WWA_RS07065, WWA_RS17950, WWA_RS07505, 1169268.3.929.peg, WWA_RS09385, WWA_RS08765